Organism: Homo sapiens
Category: Metabolite Pathway / Metabolic

Reactions and transport
1. NADH + Dihydroxyacetone phosphate + Hydrogen Ion => NAD + Glycerol 3-phosphate; catalysed by Glycerol-3-phosphate dehydrogenase [NAD(+)], cytoplasmic (GPD1)
2. Myristoleoyl-CoA + Glycerol 3-phosphate => Coenzyme A + LPA(14:1(9Z)/0:0); catalysed by Glycerol-3-phosphate acyltransferase 1, mitochondrial (GPAM)
3. LPA(14:1(9Z)/0:0) + Tetradecanoyl-CoA => Coenzyme A + PA(14:1(9Z)/14:0); catalysed by 1-acyl-sn-glycerol-3-phosphate acyltransferase alpha (AGPAT1)
4. Water + PA(14:1(9Z)/14:0) => DG(14:1(9Z)/14:0/0:0) + Phosphate; catalysed by Phosphatidate phosphatase LPIN1 (LPIN1)
5. DG(14:1(9Z)/14:0/0:0) + Eicosadienoyl-CoA => Coenzyme A + TG(14:1(9Z)/14:0/20:2(11Z,14Z)); catalysed by Diacylglycerol O-acyltransferase 1 (DGAT1)

Linked pathways
Glycolysis via Dihydroxyacetone phosphate

Proteins
Glycerol-3-phosphate acyltransferase 1, mitochondrial (GPAM, Q9HCL2); Glycerol-3-phosphate dehydrogenase [NAD(+)], cytoplasmic (GPD1, P21695); 1-acyl-sn-glycerol-3-phosphate acyltransferase alpha (AGPAT1, Q99943); Diacylglycerol O-acyltransferase 1 (DGAT1, O75907); Phosphatidate phosphatase LPIN1 (LPIN1, Q14693)

Metabolites
Coenzyme A; DG(14:1(9Z)/14:0/0:0); Dihydroxyacetone phosphate; Eicosadienoyl-CoA; Glycerol 3-phosphate; Hydrogen Ion; LPA(14:1(9Z)/0:0); Myristoleoyl-CoA; NAD; NADH; PA(14:1(9Z)/14:0); Phosphate; TG(14:1(9Z)/14:0/20:2(11Z,14Z)); Tetradecanoyl-CoA; Water

Description
A triglyceride (TG, triacylglycerol, TAG, or triacylglyceride) is an ester derived from glycerol and three fatty acids. Triglycerides are the main constituents of body fat in humans and other animals, as well as vegetable fat. They are also present in the blood to enable the bidirectional transference of adipose fat and blood glucose from the liver, and are a major component of human skin oils. (Wikipedia) De novo biosynthesis of triglycerides is also known as the phosphatidic acid pathway, and it is mainly associated with the liver and adipose tissue. All membrane-localized enzymes are coloured dark green in the image. First, dihydroxyacetone phosphate (or glycerone phosphate) from glycolysis is used by the cytosolic enzyme glycerol-3-phosphate dehydrogenase [NAD(+)] to synthesize sn-glycerol 3-phosphate. Second, the mitochondrial outer membrane enzyme glycerol-3-phosphate acyltransferase esterifies an acyl-group to the sn-1 position of sn-glycerol 3-phosphate to form 1-acyl-sn-glycerol 3-phosphate (lysophosphatidic acid or LPA). The next three steps are localized to the endoplasmic reticulum membrane. The enzyme 1-acyl-sn-glycerol-3-phosphate acyltransferase converts LPA into phosphatidic acid (1,2-diacyl-sn-glycerol 3-phosphate) by esterifying an acyl-group to the sn-2 position of the glycerol backbone. Next, magnesium-dependent phosphatidate phosphatase catalyzes the conversion of phosphatidic acid into diacylglycerol. Last, the enzyme diacylglycerol O-acyltransferase synthesizes triacylglycerol from diacylglycerol and a fatty acyl-CoA.

References
PMID 18238778, PMID 21873652, PMID 16214399, PMID 8944226, PMID 24549054, PMID 7772607, PMID 14702039, PMID 17974005

Pathway: De Novo Triacylglycerol Biosynthesis TG(14:1(9Z)/14:0/20:2(11Z,14Z)) (SMP0032523, PW033423)